Pathway: RNA degradation - Yersinia pestis Antiqua (biovar Antiqua)
KEGG pathway ypa03018
Organism: Yersinia pestis Antiqua (biovar Antiqua) (Prokaryotes > Bacteria > Enterobacteria > Yersinia)
Projected from a reference pathway through KEGG orthologs, so not all of it need apply to this organism.
Class: Genetic Information Processing > Folding, sorting and degradation

Genes:
  YPA_0482: hypothetical protein [K08311; EC 3.6.1.-]
  YPA_1935: RNAse E [K08300; EC 3.1.26.12]
  YPA_0149: putative DEAD-box helicase [K03732; EC 5.6.2.7]
  YPA_2874: enolase [K01689; EC 4.2.1.11]
  YPA_2992: polyribonucleotide nucleotidyltransferase [K00962; EC 2.7.7.8]
  YPA_0882: helicase [K11927; EC 5.6.2.7]
  YPA_1095: DEAD/DEAH box helicase [K11927; EC 5.6.2.7]
  YPA_3904: RNAse R [K12573; EC 3.1.13.1]
  YPA_2990: cold-shock dead-box protein A [K05592; EC 5.6.2.7]
  YPA_0189: ATP-dependent DNA helicase RecQ [K03654; EC 5.6.2.4]
  YPA_0151: transcription termination factor Rho [K03628]
  YPA_3463: 6-phosphofructokinase [K00850; EC 2.7.1.11]
  YPA_4062: chaperone protein DnaK [K04043]
  YPA_3931: 60 kDa chaperonin [K04077; EC 5.6.1.7]
  YPA_3911: RNA-binding protein Hfq [K03666]
  YPA_2273: polyphosphate kinase [K00937; EC 2.7.4.1]
  YPA_2900: poly(A) polymerase [K00970; EC 2.7.7.19]
